AGORA 1.03 Staphylococcus equorum subsp. equorum Mu2: Butanoate metabolism
Organism: Staphylococcus equorum subsp. equorum Mu2
8 reactions and 10 genes.

- (S)-2-Acetolactate + H+ -> (R)-Acetoin + CO2 in the cytosol. acetolactate decarboxylase (EC 4.1.1.5), encoded by g.24945.CDS.361 or g.24945.CDS.1127.
- crotonoyl-CoA(4-) + H+ + NADH <-> Butanoyl-CoA + NAD+ in the cytosol. acyl-CoA dehydrogenase (butanoyl-CoA) (EC 1.3.1.44, 1.3.1.9, 1.3.99.2), encoded by g.24945.CDS.567 or g.24945.CDS.297.
- Butanoyl-CoA + phosphate <-> Butanoyl phosphate + CoA in the cytosol. Phosphate butyryltransferase (EC 2.3.1.19), encoded by g.24945.CDS.2351.
- ATP + butyrate <-> ADP + Butanoyl phosphate in the cytosol. Butyrate kinase, reversible (EC 2.7.2.7), encoded by g.24945.CDS.2487.
- H+ + trans-Hex-2-enoyl-CoA + NADH <-> Hexanoyl-CoA (n-C6:0CoA) + NAD+ in the cytosol. acyl-CoA dehydrogenase (hexanoyl-CoA) (EC 1.3.1.44), encoded by g.24945.CDS.567.
- (R)-3-hydroxybutyrate + NAD+ <-> acetoacetate + H+ + NADH in the cytosol. (R)-3-Hydroxybutanoate:NAD+ oxidoreductase (EC 1.1.1.30), encoded by g.24945.CDS.811.
- (S,S)-2,3-Butanediol + NAD+ <-> (S)-Acetoin + H+ + NADH in the cytosol. (S,S)-Butane-2,3-diol:NAD+ oxidoreductase, encoded by g.24945.CDS.2404 or g.24945.CDS.2534.
- H2O + NADP+ + Succinic semialdehyde <-> 2 H+ + NADPH + Succinate in the cytosol. succinate-semialdehyde dehydrogenase (NADP), reversible, encoded by g.24945.CDS.134.